AGORA2 Streptococcus agalactiae GB00279, a genome-scale metabolic model of Streptococcus agalactiae GB00279: subsystems with one or two reactions

Benzoate degradation
- 2-Hydroxymuconate <-> 4-Oxalocrotonate in the cytosol. 4-oxalocrotonate tautomerase (EC 5.3.2.6), encoded by SAG0323_RS117655.
- 2-Carboxy-2,5-dihydro-5-oxofuran-2-acetate + H+ -> 5-Oxo-4,5-dihydrofuran-2-acetate + CO2 in the cytosol. 4-carboxymuconolactone decarboxylase (EC 4.1.1.44), encoded by SAG0323_RS113600 or QOR44_RS02390.

Zeatin biosynthesis
- ATP + Dimethylallyl diphosphate + H+ <-> Isopentenyladenosine-5-triphosphate + Diphosphate in the cytosol. 2-Isopentenyl-diphosphate:ATP delta2-isopentenyltransferase, encoded by folP or SAG0323_RS117480.
- ADP + Dimethylallyl diphosphate + H+ <-> Isopnetenyladenosine-5-diphosphate + Diphosphate in the cytosol. 2-Isopentenyl-diphosphate:ADP delta2-isopentenyltransferase, encoded by folP or SAG0323_RS117480.

Toluene degradation
- (Hydroxymethylphenyl)succinyl-CoA + NAD+ <-> Benzoylsuccinyl-CoA + H+ + NADH in the cytosol. (3S)-3-Hydroxyacyl-CoA:NAD+ oxidoreductase, encoded by SAG0323_RS119415.
- 4-Methylmuconolactone <-> 3-Methylmuconolactone in the cytosol. 4-Carboxymethyl-4-methylbut-2-en-1,4-olide methylmutase, encoded by WP_001182532.1.

Carbon fixation pathways in prokaryotes
- 3-hydroxypropanoyl-CoA(4-) <-> H2O + acryloyl-CoA(4-) in the cytosol. 3-Hydroxypropionyl-CoA hydro-lyase, encoded by WP_000667365.1.

Aminobenzoate degradation
- 4-nitrophenyl phosphate(2-) + H2O -> H+ + phosphate + 4-Hydroxynitrobenzene, p-Nitrophenol in the cytosol. 4-Nitrophenyl phosphate phosphohydrolase (EC 3.1.3.1, 3.1.3.2, 3.1.3.41), encoded by QOR44_RS06790.

Plant polysaccharide degradation
- Apigenin 7-O-beta-D-glucoside + UDP-apiose <-> Apigenin 7-O-[beta-D-apiosyl-(1->2)-beta-D-glucoside] + H+ + UDP in the cytosol. UDP-apiose:apigenin 7-O-beta-D-glucoside 2-O-beta-D-apiofuranosyltransferase, encoded by SAG0323_RS121115.
- Digalacturonate + H2O <-> 2 D-Galacturonate in the cytosol. Digalacturonate hydrolase, encoded by SAG0323_RS115185.

N-glycan degradation
- CMP-N-acetyl-beta-neuraminate(2-) + alpha-N-acetylneuraminosyl-(2->3)-beta-D-galactosyl-(1->4)-beta-D-glucosylceramide(1-) <-> CMP + GD3 + H+ in the cytosol. CMP-N-acetylneuraminate:alpha-N-acetylneuraminyl-2,3-beta-D-galactoside alpha-2,8-N-acetylneuraminyltransferase, encoded by SAG0323_RS113275.
- alpha-N-Acetylneuraminyl-2,3-beta-D-galactosyl-R + CMP-N-acetyl-beta-neuraminate(2-) <-> alpha-N-Acetylneuraminyl-2,8-alpha-N-acetylneuraminyl-2,3-beta-D- galactosyl-R + CMP + H+ in the cytosol. CMP-N-acetylneuraminate:alpha-N-acetylneuraminyl-2,3-beta-D-galactoside alpha-2,8-N-acetylneuraminyltransferase, encoded by SAG0323_RS113275.

Biotin metabolism
- Holocarboxylase (biotin covalent bound to Lys residue of apoC) + ATP + Bicarbonate -> ADP + Carboxybiotin-carboxyl-carrier protein + H+ + phosphate in the cytosol. biotin-carboxyl-carrier-protein:carbon-dioxide ligase (ADP-forming), encoded by (unknown gene and SAG0323_RS112510 and SAG0323_RS121335 and SAG0323_RS121345) or WP_001084004.1.
- S-Adenosyl-L-methionine + Dethiobiotin + Sulfur -> Biotin + 5-Deoxyadenosine + H+ + L-methionine in the cytosol. Biotin synthase (EC 2.8.1.6), encoded by 1154914.3.1674.peg.

Atrazine degradation
- Biuret + H2O <-> Allophanate + Ammonium in the cytosol. biuret amidohydrolase, encoded by def or SAG0323_RS114365 or SAG0323_RS115320 or WP_000594935.1.
- Biuret + H2O + H+ <-> CO2 + Ammonium + Urea in the cytosol. Biuret amidohydrolase, encoded by SAG0323_RS115320 or SAG0323_RS114365 or WP_000594935.1 or def.

C5-branched dibasic acid metabolism
- (3S)-Citryl-CoA <-> Acetyl-CoA + H+ + Oxaloacetate in the cytosol. (3S)-citryl-CoA oxaloacetate-lyase (acetyl-CoA-forming), encoded by SAG0323_RS119945 or WP_000134318.1.
- 2-Oxobutanoate + CO2 <-> H+ + Methyloxaloacetate in the cytosol. methyloxaloacetate carboxy-lyase (2-oxobutanoate-forming), encoded by WP_000348821.1 or SAG0323_RS114320.

Steroid metabolism
- 25(S)-trihydroxycoprostanoyl-CoA + NAD+ <-> 3a,7a-Dihydroxy-5b-24-oxocholestanoyl-CoA + H+ + NADH in the cytosol. 3alpha,7alpha,24-trihydroxy-5beta-cholestanoyl-CoA oxidoreductase (NAD), encoded by SAG0323_RS119415.

tRNA Charging
- L-Glutamyl-tRNA(Glu) + H+ + NADPH -> L-Glutamate 1-semialdehyde + NADP+ + tRNA (Glu) in the cytosol. glutamyl-tRNA reductase (EC 1.2.1.70), no gene assigned.
- ATP + L-glutamate + tRNA (Glu) -> AMP + L-Glutamyl-tRNA(Glu) + Diphosphate in the cytosol. Glutamyl-tRNA synthetase (EC 6.1.1.17), encoded by SAG0323_RS120855.

Sphingolipid metabolism
- H2O + sphingomyelin betaine -> choline phosphate(1-) + N-acylsphingosine + H+ in the cytosol. Sphingomyelin Phosphodiesterase (EC 3.1.4.12), encoded by SAG0323_RS115100 or WP_000033917.1.

Biosynthesis of siderophore group nonribosomal peptides
- H2O + Isochorismate -> 2,3-Dihydro-2,3-dihydroxybenzoate + Pyruvate in the cytosol. isochorismatase (EC 3.3.2.1), encoded by WP_000128170.1 or SAG0323_RS119480 or WP_000158744.1.

Lipopolysaccharide biosynthesis
- CTP + 3-Deoxy-D-manno-2-octulosonate -> CMP-3-deoxy-D-manno-octulosonate + Diphosphate in the cytosol. 3-deoxy-manno-octulosonate cytidylyltransferase (EC 2.7.7.38), encoded by SAG0323_RS115230 or QOR44_RS09075.
- dTDP-4-dehydro-6-deoxy-L-mannose(2-) + H+ + NADPH <-> dTDP-L-rhamnose + NADP+ in the cytosol. dTDP-4-dehydrorhamnose reductase, reversible (EC 1.1.1.133), encoded by SAG0323_RS114820 or SAG0323_RS114820.

Histone phosphorylation
- Protein serine <-> [Protein]-D-serine in the cytosol. [Protein]-L-serine epimerase, encoded by SAG0323_RS120255 or racE.
- ATP + Protein histidine -> ADP + H+ + Protein N-pros-phosphohistidine in the cytosol. ATP:protein-L-histidine N(pi)-phosphotransferase, encoded by WP_000047534.1 or SAG0323_RS118385.

Limonene and pinene degradation
- cis-2-Methyl-5-isopropylhexa-2,5-dienal + H2O + NAD+ <-> cis-2-Methyl-5-isopropylhexa-2,5-dienoic acid + 2 H+ + NADH in the cytosol. cis-2-Methyl-5-isopropylhexa-2,5-dienal dehydrogenase, encoded by WP_000542446.1 or SAG0323_RS117775.
- H2O + NAD+ + trans-2-Methyl-5-isopropylhexa-2,5-dienal <-> 2 H+ + NADH + trans-2-Methyl-5-isopropylhexa-2,5-dienoic acid in the cytosol. trans-2-Methyl-5-isopropylhexa-2,5-dienal dehydrogenase, encoded by SAG0323_RS117775 or WP_000542446.1.

Primary amine metabolism
- H2O + N-Methyl-2-oxoglutaramate <-> 2-Oxoglutarate + methylammonium in the cytosol. N-Methyl-2-oxoglutaramate methylamidohydrolase, encoded by WP_000392202.1 or WP_001875682.1 or WP_000824605.1 or WP_000231318.1.

Citric acid cycle
- ITP(3-) + Oxaloacetate -> CO2 + IDP(3-) + Phosphoenolpyruvate in the cytosol. ITP oxaloacetate carboxy lyase adding ITP phosphoenolpyruvate forming, irreversible, encoded by SAG0323_RS117720 or WP_000595814.1.

Unassigned
- H+ + Oxaloacetate -> CO2 + Pyruvate in the cytosol. Oxaloacetate Decarboxylase (EC 1.1.1.38, 1.1.1.40, 4.1.1.-, 4.1.1.3), encoded by SAG0323_RS114320 or WP_000348821.1.
- ATP + D-glycerate -> 3-Phospho-D-glycerate + ADP + H+ in the cytosol. ATP:(R)-Glycerate 3-Phosphotransferase Ec:2.7.1.31, encoded by SAG0323_RS0111200 or WP_000869908.1 or SAG0323_RS117870 or SAG0323_RS112255.

Cyanoamino acid metabolism
- (Z)-Phenylacetaldehyde oxime <-> Benzyl cyanide + H2O in the cytosol. (Z)-phenylacetaldehyde-oxime hydro-lyase, encoded by WP_000625946.1 or WP_000369175.1 or SAG0323_RS119360.

Oxidative phosphorylation
- H2O + Diphosphate -> H+ + 2 phosphate in the cytosol. Inorganic Diphosphatase (EC 3.6.1.1), encoded by SAG0323_RS114690 or QOR44_RS06870.

Lipoate metabolism
- ATP + Lipoate <-> lipoyl-AMP(1-) + Diphosphate in the cytosol. RE1944 (EC 2.3.1.65), encoded by SAG0323_RS117760 or SAG0323_RS112760.

Selenoamino acid metabolism
- H2O + Se-Adenosylselenohomocysteine -> Adenosine + Selenohomocysteine in the cytosol. Se-Adenosylselenohomocysteine Hydrolase (EC 3.3.1.1), encoded by WP_000158744.1 or WP_000128170.1 or SAG0323_RS119480.
- ATP + H+ + selenate -> Adenylylselenate + Diphosphate in the cytosol. Selenate Adenylyltransferase (EC 2.7.7.4), encoded by WP_000802348.1.

ROS detoxification
- 2 H+ + 2 superoxide -> Hydrogen peroxide + O2 in the cytosol. Superoxide Dismutase (EC 1.15.1.1), encoded by SAG0323_RS112230.
- Hydrogen peroxide + Reduced thioredoxin -> 2 H2O + Oxidized thioredoxin in the cytosol. hydrogen peroxide reductase (thioredoxin) (EC 1.11.1.7), encoded by SAG0323_RS119230.

Taurine and hypotaurine metabolism
- H2O + Hypotaurine + NAD+ <-> H+ + NADH + Taurine in the cytosol. Hypotaurine:NAD+ Oxidoreductase, encoded by WP_000043879.1.
- L-arginine + Taurine <-> Ornithine + Taurocyamine in the cytosol. L-arginine:taurine amidinotransferase, encoded by SAG0323_RS115875 or SAG0323_RS118720 or SAG0323_RS119075.

Others
- ATP + Dephospho-CoA + H+ <-> Adenine + 2-(5-triphosphoribosyl)-3-dephospho-CoA in the cytosol. triphosphoribosyl-dephospho-CoA synthase, encoded by WP_000103845.1 or SAG0323_RS120185 or upp or SAG0323_RS114525 or WP_000155912.1.
- H2O + Peptide-L-methionine + Oxidized thioredoxin <-> Peptide-L-methionine (R)-S-oxide + Reduced thioredoxin in the cytosol. Peptide-methionine thioredoxin-disulfide S-oxidoreductase, encoded by SAG0323_RS112865.

CoA catabolism
- N-[(R)-pantothenoyl]-L-cysteinate + ATP <-> N-((R)-4-Phosphopantothenoyl)-L-cysteine + ADP + H+ in the cytosol. ATP:Pantothenate 4-Phosphotransferase (EC 2.7.1.33), encoded by SAG0323_RS112955.

Bile acid synthesis
- NAD+ + 5beta-cholestane-3alpha,7alpha,26-triol <-> H+ + NADH + 3alpha,7alpha-dihydroxy-5beta-cholestan-26-al in the cytosol. Alcohol Dehydrogenase Bile Acid Biosynthesis, encoded by SAG0323_RS113585 or SAG0323_RS117095 or SAG0323_RS117100 or QOR44_RS07990.